One subsystem of SRR9274845.asm1 (Gibbons-Lab/2021_microbiome_course_data), a genome-scale metabolic model of an organism or community that the file does not name: 17 reactions and 7 genes.
The model file names no subsystems; reactions are grouped by the subsystem or pathway that their identifiers have in BiGG, VMH, KEGG or MetaCyc, so a group may be only a fragment of its pathway.

- Ampicillin [cytosol] + H+ [periplasm] → Ampicillin [extracellular space] + H+ [cytosol]. Ampicilin  transport out via proton antiport TtgABC system  cytoplasmexternal, encoded by k141_123_81 or (k141_116_15 and k141_74_57 and k141_74_58).
- Ampicillin [periplasm] + H+ [periplasm] → Ampicillin [extracellular space] + H+ [cytosol]. Ampicilin  transport out via proton antiport TtgABC system  periplasmexternal, encoded by k141_123_81 or (k141_116_15 and k141_74_57 and k141_74_58).
- Chloramphenicol [cytosol] + H+ [periplasm] → Chloramphenicol [extracellular space] + H+ [cytosol]. Chloramphenicol extrusion, encoded by k141_123_81 or (k141_116_15 and k141_74_57 and k141_74_58).
- ATP [cytosol] + Chloramphenicol [cytosol] + H2O [cytosol] → ADP [cytosol] + Chloramphenicol [extracellular space] + H+ [cytosol] + Phosphate [cytosol]. Chloramphenicol extrusion via ABC system, encoded by k141_22_102.
- Formaldehyde [cytosol] + H+ [periplasm] → Formaldehyde [extracellular space] + H+ [cytosol]. Formaldehyde extrusion pump, encoded by k141_114_51 and k141_116_15 and k141_74_57.
- Formaldehyde [cytosol] + H+ [periplasm] → Formaldehyde [periplasm] + H+ [cytosol]. Formaldehyde extrusion  pp, encoded by k141_80_49.
- H+ [periplasm] + Indole 3 acetate [cytosol] → H+ [cytosol] + Indole 3 acetate [periplasm]. Indole 3 acetic acid export  periplasm, no gene assigned.
- H+ [periplasm] + Indole [cytosol] → H+ [cytosol] + Indole [extracellular space]. Indole transport out via proton antiport  cytosolexternal, encoded by k141_123_81 or (k141_116_15 and k141_74_57 and k141_74_58).
- H+ [periplasm] + Indole [periplasm] → H+ [cytosol] + Indole [extracellular space]. Indole transport out via proton antiport  periplasmexternal, encoded by k141_123_81 or (k141_116_15 and k141_74_57 and k141_74_58).
- H+ [periplasm] + M-Xylene [cytosol] → H+ [cytosol] + M-Xylene [extracellular space]. M xylene  transport out via proton antiport  cytosolexternal, encoded by k141_123_81 or (k141_116_15 and k141_74_57 and k141_74_58).
- H+ [periplasm] + M-Xylene [periplasm] → H+ [cytosol] + M-Xylene [extracellular space]. M xylene transport out via proton antiport  periplasmexternal, encoded by k141_123_81 or (k141_116_15 and k141_74_57 and k141_74_58).
- ATP [cytosol] + H2O [cytosol] + Phenylethyl alcohol [cytosol] → ADP [cytosol] + H+ [cytosol] + Phenylethyl alcohol [extracellular space] + Phosphate [cytosol]. Phenylethanol extrusiont via ABC system, encoded by k141_22_102.
- H+ [periplasm] + P-methyltoluene [cytosol] → H+ [cytosol] + P-methyltoluene [extracellular space]. P xylene  transport out via proton antiport  cytosolexternal, encoded by k141_123_81 or (k141_116_15 and k141_74_57 and k141_74_58).
- H+ [periplasm] + P-methyltoluene [periplasm] → H+ [cytosol] + P-methyltoluene [extracellular space]. P xylene transport out via proton antiport  periplasmexternal, encoded by k141_123_81 or (k141_116_15 and k141_74_57 and k141_74_58).
- H+ [periplasm] + Toluene [cytosol] → H+ [cytosol] + Toluene [extracellular space]. Toluene  transport out via proton antiport  cytosolexternal, encoded by k141_123_81 or (k141_116_15 and k141_74_57 and k141_74_58).
- H+ [periplasm] + Toluene [periplasm] → H+ [cytosol] + Toluene [extracellular space]. Toluene transport out via proton antiport  periplasmexternal, encoded by k141_123_81 or (k141_116_15 and k141_74_57 and k141_74_58).
- H+ [periplasm] + Tetracycline [cytosol] → H+ [cytosol] + Tetracycline [extracellular space]. Tetracycline transport via TtgABC  system, encoded by k141_123_81 or (k141_116_15 and k141_74_57 and k141_74_58).

Subsystem: Transport, solvent extrusion